Citrate cycle (TCA cycle) in Listeria monocytogenes serotype 4b str. 10-0809
Subsystem of 1196162.3 (emmamglass/PATHGENN), a genome-scale metabolic model of Listeria monocytogenes serotype 4b str. 10-0809. It holds 8 reactions and 7 genes.
The model file names no subsystems; reactions are grouped by the subsystem or pathway that their identifiers have in BiGG, VMH, KEGG or MetaCyc, so a group may be only a fragment of its pathway.
Identifiers like lmf:LMOf2365_0376 are KEGG genes, often of other species, which seem to stand in for this genome's matching genes.

1. Complex_II (rxn30643_c), EC 1.3.5.1
   Succinate + Q ⇌ Fumarate + QH2  (cytosol)
   Genes: lmf:LMOf2365_0376 or law:LACWKB8_0528

2. Fumarate Hydratase (rxn33856_c), EC 4.2.1.2
   L-Malate ⇌ H2O + Fumarate  (cytosol)
   Genes: lmf:LMOf2365_2258

3. Pyruvic Carboxylase (rxn28116_c), EC 6.4.1.1
   ATP + Pyruvate + H2CO3 → ADP + Phosphate + Oxaloacetate + H+  (cytosol)
   Genes: lmf:LMOf2365_1089

4. Citrate Synthase (rxn34204_c), EC 2.3.3.1, 2.3.3.16, 2.3.3.3
   Oxaloacetate + H2O + Acetyl-CoA → Citrate + CoA + H+  (cytosol)
   Genes: lmf:LMOf2365_1589

5. Aconitate Hydratase (rxn33231_c), EC 4.2.1.3, 4.2.1.4
   Citrate ⇌ H2O + cis-Aconitate  (cytosol)
   Genes: lmf:LMOf2365_1662

6. Aconitate Hydratase, Cytoplasmic, Putative / Citrate Hydro-Lyase/Aconitase, Putative (rxn34304_c), EC 4.2.1.3
   cis-Aconitate + H2O ⇌ Isocitrate  (cytosol)
   Genes: lmf:LMOf2365_1662

7. Isocitrate:Nadp+ Oxidoreductase (rxn32171_c), EC 1.1.1.42
   NADP + Isocitrate ⇌ NADPH + H+ + Oxalosuccinate  (cytosol)
   Genes: lmf:LMOf2365_1588

8. IDH (ambiguous) (rxn25051_c), EC 1.1.1.42, 4.1.1.-
   Oxalosuccinate + H+ → CO2 + 2-Oxoglutarate  (cytosol)
   Genes: lmf:LMOf2365_1588